A KEGG organism pathway
Organism: Campylobacter armoricus (Prokaryotes > Bacteria > Campylobacterota > Campylobacter)
The steps and any description are KEGG's general ones. This genome's genes are matched to them by orthology.

Reaction sequence 1
(1) Glycerone phosphate <=> D-Glyceraldehyde 3-phosphate. D-Glyceraldehyde 3-phosphate <=> Glycerone phosphate (R01015, EC 5.3.1.1). Catalysed by triosephosphate isomerase (TIM): tpiA (CARM_0396).
(2) D-Glyceraldehyde 3-phosphate <=> 3-Phospho-D-glyceroyl phosphate. D-Glyceraldehyde 3-phosphate + Orthophosphate + NAD+ <=> 3-Phospho-D-glyceroyl phosphate + NADH + H+ (R01061, EC 1.2.1.12). Catalysed by glyceraldehyde 3-phosphate dehydrogenase (phosphorylating): gapA (CARM_0398).
(3) 3-Phospho-D-glyceroyl phosphate <=> 3-Phospho-D-glycerate. ATP + 3-Phospho-D-glycerate <=> ADP + 3-Phospho-D-glyceroyl phosphate (R01512, EC 2.7.2.3). Catalysed by phosphoglycerate kinase: pgk (CARM_0397).
(4) 3-Phospho-D-glycerate <=> 2-Phospho-D-glycerate. 2-Phospho-D-glycerate <=> 3-Phospho-D-glycerate (R01518, EC 5.4.2.12). Catalysed by 2,3-bisphosphoglycerate-independent phosphoglycerate mutase: pgm (CARM_0244).
(5) 2-Phospho-D-glycerate <=> Phosphoenolpyruvate. 2-Phospho-D-glycerate <=> Phosphoenolpyruvate + H2O (R00658, EC 4.2.1.11). Catalysed by enolase 1/2/3: eno (CARM_0118).
(6) Phosphoenolpyruvate => Pyruvate. ATP + Pyruvate <=> ADP + Phosphoenolpyruvate (R00200, EC 2.7.1.40). Catalysed by pyruvate kinase: pykF (CARM_0477).

Reaction sequence 2
(1) D-Fructose 6-phosphate + D-Glyceraldehyde 3-phosphate <=> D-Erythrose 4-phosphate + D-Xylulose 5-phosphate (R01067, EC 2.2.1.1). Catalysed by transketolase: tkt (CARM_0085).
(2) D-Erythrose 4-phosphate + D-Fructose 6-phosphate <=> Sedoheptulose 7-phosphate + D-Glyceraldehyde 3-phosphate. Sedoheptulose 7-phosphate + D-Glyceraldehyde 3-phosphate <=> D-Erythrose 4-phosphate + D-Fructose 6-phosphate (R08575, EC 2.2.1.2). Catalysed by transaldolase: tal (CARM_1394).
(3) Sedoheptulose 7-phosphate + D-Glyceraldehyde 3-phosphate <=> D-Ribose 5-phosphate + D-Xylulose 5-phosphate (R01641, EC 2.2.1.1). Catalysed by transketolase: tkt.
(4) D-Xylulose 5-phosphate <=> D-Ribulose 5-phosphate. D-Ribulose 5-phosphate <=> D-Xylulose 5-phosphate (R01529, EC 5.1.3.1). Catalysed by ribulose-phosphate 3-epimerase: rpe (CARM_1043).
(5) D-Ribulose 5-phosphate <=> D-Ribose 5-phosphate. D-Ribose 5-phosphate <=> D-Ribulose 5-phosphate (R01056, EC 5.3.1.6). Catalysed by ribose 5-phosphate isomerase B: rpiB (CARM_0748).

Reaction sequence 3
(1) 3-Phospho-D-glycerate => 3-Phosphonooxypyruvate. 3-Phospho-D-glycerate + NAD+ <=> 3-Phosphonooxypyruvate + NADH + H+ (R01513, EC 1.1.1.95). Catalysed by D-3-phosphoglycerate dehydrogenase / 2-oxoglutarate reductase: serA (CARM_1215).
(2) 3-Phosphonooxypyruvate => O-Phospho-L-serine. O-Phospho-L-serine + 2-Oxoglutarate <=> 3-Phosphonooxypyruvate + L-Glutamate (R04173, EC 2.6.1.52). Catalysed by phosphoserine aminotransferase: serC (CARM_1377).
(3) O-Phospho-L-serine => L-Serine. O-Phospho-L-serine + H2O <=> L-Serine + Orthophosphate (R00582, EC 3.1.3.3). Catalysed by phosphoserine phosphatase: serB (CARM_1395).

Reaction sequence 4
(1) L-Serine => O-Acetyl-L-serine. L-Serine + Acetyl-CoA <=> O-Acetyl-L-serine + CoA (R00586, EC 2.3.1.30). Catalysed by serine O-acetyltransferase: cysE (CARM_0823).
(2) O-Acetyl-L-serine + Hydrogen sulfide => L-Cysteine. O-Acetyl-L-serine + Hydrogen sulfide <=> L-Cysteine + Acetate (R00897, EC 2.5.1.47). Catalysed by cysteine synthase: cysK (CARM_1251).

Reaction sequence 5
(1) Acetyl-CoA <=> Acetyl phosphate. Acetyl-CoA + Orthophosphate <=> CoA + Acetyl phosphate (R00230, EC 2.3.1.8). Catalysed by phosphate acetyltransferase: pta (CARM_0704).
(2) Acetyl phosphate <=> Acetate. ATP + Acetate <=> ADP + Acetyl phosphate (R00315, EC 2.7.2.1). Catalysed by acetate kinase: ackA (CARM_0705).

Reaction sequence 6 (genes listed for only part of it)
(1) CO2 + D-Ribulose 1,5-bisphosphate => 3-Phospho-D-glycerate. Reaction R00024. No gene is listed for this step.
(2) 3-Phospho-D-glycerate <=> 3-Phospho-D-glyceroyl phosphate. Reaction R01512 (pgk), as in step 3 of reaction sequence 1.
(3) 3-Phospho-D-glyceroyl phosphate <=> D-Glyceraldehyde 3-phosphate. Reaction R01061 (gapA), as in step 2 of reaction sequence 1.
(4) D-Glyceraldehyde 3-phosphate <=> Glycerone phosphate. Reaction R01015 (tpiA), as in step 1 of reaction sequence 1.
(5) D-Glyceraldehyde 3-phosphate + Glycerone phosphate <=> D-Fructose 1,6-bisphosphate. D-Fructose 1,6-bisphosphate <=> Glycerone phosphate + D-Glyceraldehyde 3-phosphate (R01068, EC 4.1.2.13). Catalysed by fructose-bisphosphate aldolase, class II: fbaA (CARM_0934).
(6) D-Fructose 1,6-bisphosphate => D-Fructose 6-phosphate. D-Fructose 1,6-bisphosphate + H2O <=> D-Fructose 6-phosphate + Orthophosphate (R00762, EC 3.1.3.11). Catalysed by fructose-1,6-bisphosphatase I: fbp (CARM_0790).
(7) D-Fructose 6-phosphate + D-Glyceraldehyde 3-phosphate <=> D-Erythrose 4-phosphate + D-Xylulose 5-phosphate. Reaction R01067 (tkt), as in step 1 of reaction sequence 2.
(8) D-Erythrose 4-phosphate + Glycerone phosphate => Sedoheptulose 1,7-bisphosphate. Sedoheptulose 1,7-bisphosphate <=> Glycerone phosphate + D-Erythrose 4-phosphate (R01829, EC 4.1.2.13). Catalysed by fructose-bisphosphate aldolase, class II: fbaA.
(9) From the product of step 7: D-Erythrose 4-phosphate + D-Fructose 6-phosphate <=> Sedoheptulose 7-phosphate + D-Glyceraldehyde 3-phosphate. Reaction R08575 (tal), as in step 2 of reaction sequence 2.
(10) From the product of step 8: Sedoheptulose 1,7-bisphosphate => Sedoheptulose 7-phosphate. Reaction R01845. No gene is listed for this step.
(11) Sedoheptulose 7-phosphate + D-Glyceraldehyde 3-phosphate <=> D-Ribose 5-phosphate + D-Xylulose 5-phosphate. Reaction R01641 (tkt), as in step 3 of reaction sequence 2.
(12) D-Ribose 5-phosphate <=> D-Ribulose 5-phosphate. Reaction R01056 (rpiB), as in step 5 of reaction sequence 2.
(13) From the product of step 11: D-Xylulose 5-phosphate <=> D-Ribulose 5-phosphate. Reaction R01529 (rpe), as in step 4 of reaction sequence 2.
(14) D-Ribulose 5-phosphate => D-Ribulose 1,5-bisphosphate. Reaction R01523. No gene is listed for this step.

Reaction sequence 7 (genes listed for only part of it)
(1) 2-Oxoglutarate + Enzyme N6-(lipoyl)lysine => [Dihydrolipoyllysine-residue succinyltransferase] S-succinyldihydrolipoyllysine. Reaction R00621 then R03316 or R01700. No gene is listed for this step.
(2) [Dihydrolipoyllysine-residue succinyltransferase] S-succinyldihydrolipoyllysine => Succinyl-CoA + Enzyme N6-(dihydrolipoyl)lysine. Reaction R02570. No gene is listed for this step.
(3) Enzyme N6-(dihydrolipoyl)lysine => Enzyme N6-(lipoyl)lysine. Reaction R07618. No gene is listed for this step.
* Alternative to steps 1-2: 2-Oxoglutarate <=> Succinyl-CoA. 2 Reduced ferredoxin + Succinyl-CoA + CO2 + 2 H+ <=> 2 Oxidized ferredoxin + 2-Oxoglutarate + CoA (R01197, EC 1.2.7.11, 1.2.7.3). Catalysed by 2-oxoglutarate/2-oxoacid ferredoxin oxidoreductase subunit alpha: oorA (CARM_0900); 2-oxoglutarate/2-oxoacid ferredoxin oxidoreductase subunit beta: oorB (CARM_0899); 2-oxoglutarate ferredoxin oxidoreductase subunit delta: oorD (CARM_0901); 2-oxoglutarate ferredoxin oxidoreductase subunit gamma: oorC (CARM_0898).
(4) Succinyl-CoA <=> Succinate. Reaction R00405 or R00432 or R00727 or R10343. No gene is listed for this step.
(5) Succinate <=> Fumarate. Reaction R02164. No gene is listed for this step.
(6) Fumarate <=> (S)-Malate. (S)-Malate <=> Fumarate + H2O (R01082, EC 4.2.1.2). Catalysed by fumarate hydratase, class II: fumC (CARM_0408).
(7) (S)-Malate => Oxaloacetate. (S)-Malate + NAD+ <=> Oxaloacetate + NADH + H+ (R00342, EC 1.1.1.37). Catalysed by malate dehydrogenase: mdh (CARM_0902). Alternatively: (S)-Malate + Quinone <=> Oxaloacetate + Hydroquinone (R00361, EC 1.1.5.4). Catalysed by malate dehydrogenase (quinone): mqo (CARM_0478).

Further reactions
* Acetyl-CoA => Malonyl-CoA. ATP + Acetyl-CoA + HCO3- <=> ADP + Orthophosphate + Malonyl-CoA (R00742, EC 6.4.1.2). Catalysed by acetyl-CoA carboxylase, biotin carboxylase subunit: accC (CARM_1331); acetyl-CoA carboxylase carboxyl transferase subunit alpha: accA (CARM_0264); acetyl-CoA carboxylase carboxyl transferase subunit beta: accD (CARM_0183); acetyl-CoA carboxylase biotin carboxyl carrier protein: accB (CARM_1332).
* Acetyl-CoA <=> Pyruvate. 2 Reduced ferredoxin + Acetyl-CoA + CO2 + 2 H+ <=> 2 Oxidized ferredoxin + Pyruvate + CoA (R01196, EC 1.2.7.1, 1.2.7.11). Catalysed by 2-oxoglutarate/2-oxoacid ferredoxin oxidoreductase subunit alpha: oorA; 2-oxoglutarate/2-oxoacid ferredoxin oxidoreductase subunit beta: oorB; pyruvate-ferredoxin/flavodoxin oxidoreductase: por (CARM_0366).
* Acetyl-CoA <=> Pyruvate. Pyruvate + CoA + Oxidized flavodoxin <=> Acetyl-CoA + CO2 + Reduced flavodoxin (R10866, EC 1.2.8.1). Catalysed by pyruvate-ferredoxin/flavodoxin oxidoreductase: por.
* Pyruvate => Oxaloacetate. ATP + Pyruvate + HCO3- <=> ADP + Orthophosphate + Oxaloacetate (R00344, EC 6.4.1.1). Catalysed by pyruvate carboxylase subunit A: pycA (CARM_0593); pyruvate carboxylase subunit B: pycB (CARM_1224).
* alpha-D-Glucose 6-phosphate <=> D-Fructose 6-phosphate (R13199, EC 5.3.1.9). Catalysed by glucose-6-phosphate isomerase: pgi (CARM_0223).
* Hydrogen peroxide => Oxygen. 2 Hydrogen peroxide <=> Oxygen + 2 H2O (R00009, EC 1.11.1.6). Catalysed by catalase: katA (CARM_0249).
* Glycine => L-Serine. 5,10-Methylenetetrahydrofolate + Glycine + H2O <=> Tetrahydrofolate + L-Serine (R00945, EC 2.1.2.1). Catalysed by glycine hydroxymethyltransferase: glyA (CARM_0486).
* 10-Formyltetrahydrofolate => 5,10-Methenyltetrahydrofolate. 5,10-Methenyltetrahydrofolate + H2O <=> 10-Formyltetrahydrofolate + H+ (R01655, EC 3.5.4.9). Catalysed by methylenetetrahydrofolate dehydrogenase (NADP+) / methenyltetrahydrofolate cyclohydrolase: folD (CARM_0587).
* 5,10-Methenyltetrahydrofolate => 5,10-Methylenetetrahydrofolate. 5,10-Methylenetetrahydrofolate + NADP+ <=> 5,10-Methenyltetrahydrofolate + NADPH (R01220, EC 1.5.1.5). Catalysed by methylenetetrahydrofolate dehydrogenase (NADP+) / methenyltetrahydrofolate cyclohydrolase: folD.
* Oxaloacetate => Phosphoenolpyruvate. ATP + Oxaloacetate <=> ADP + Phosphoenolpyruvate + CO2 (R00341, EC 4.1.1.49). Catalysed by phosphoenolpyruvate carboxykinase (ATP): pckA (CARM_1223).
* (S)-Malate <=> Pyruvate + CO2. (S)-Malate + NADP+ <=> Pyruvate + CO2 + NADPH + H+ (R00216, EC 1.1.1.40). Catalysed by malate dehydrogenase (oxaloacetate-decarboxylating)(NADP+): mez (CARM_1328).
* D-Ribose 5-phosphate <=> 5-Phospho-alpha-D-ribose 1-diphosphate. ATP + D-Ribose 5-phosphate <=> AMP + 5-Phospho-alpha-D-ribose 1-diphosphate (R01049, EC 2.7.6.1). Catalysed by ribose-phosphate pyrophosphokinase: prs (CARM_1303).
* alpha-D-Glucose 6-phosphate <=> beta-D-Fructose 6-phosphate (R02740, EC 5.3.1.9). Catalysed by glucose-6-phosphate isomerase: pgi.
* L-Serine => Ammonia + Pyruvate. L-Serine <=> Pyruvate + Ammonia (R00220, EC 4.3.1.17, 4.3.1.19). Catalysed by L-serine dehydratase: sdaA (CARM_0055); threonine dehydratase: ilvA (CARM_0987).
* Formate => CO2. Formate + NAD+ <=> H+ + CO2 + NADH (R00519, EC 1.17.1.9). Catalysed by formate dehydrogenase major subunit: fdhF (CARM_0333); formate dehydrogenase iron-sulfur subunit: fdhG (CARM_0334); formate dehydrogenase subunit gamma: fdhC (CARM_0330).

The pathway described above: Carbon metabolism - Campylobacter armoricus
KEGG pathway carm01200
Class: Pathway map

Carbon metabolism is the most basic aspect of life. This map presents an overall view of central carbon metabolism, where the number of carbons is shown for each compound denoted by a circle, excluding a cofactor (CoA, CoM, THF, or THMPT) that is replaced by an asterisk. The map contains carbon utilization pathways of glycolysis (map00010), pentose phosphate pathway (map00030), and citrate cycle (map00020), and six known carbon fixation pathways (map00710 and map00720) as well as some pathways of methane metabolism (map00680). The six carbon fixation pathways are: (1) reductive pentose phosphate cycle (Calvin cycle) in plants and cyanobacteria that perform oxygenic photosynthesis, (2) reductive citrate cycle in photosynthetic green sulfur bacteria and some chemolithoautotrophs, (3) 3-hydroxypropionate bi-cycle in photosynthetic green nonsulfur bacteria, two variants of 4-hydroxybutyrate pathways in Crenarchaeota called (4) hydroxypropionate-hydroxybutyrate cycle and (5) dicarboxylate-hydroxybutyrate cycle, and (6) reductive acetyl-CoA pathway in methanogenic bacteria.

Modules complete in this genome
* Serine biosynthesis, glycerate-3P => serine (M00020)
* Cysteine biosynthesis, serine => cysteine (M00021)
* Glycolysis, core module involving three-carbon compounds (M00002)
* PRPP biosynthesis, ribose-5P => PRPP (M00005)
* Pentose phosphate pathway, non-oxidative phase, fructose-6P => ribose-5P (M00007)
* Phosphate acetyltransferase-acetate kinase pathway, acetyl-CoA => acetate (M00579)
* Pyruvate oxidation, pyruvate => acetyl-CoA (M00307)
